A KEGG organism pathway
Organism: Terrabacter sp. C0L_2 (Prokaryotes > Bacteria > Actinomycetota > Terrabacter) (part 2 of 2)
The steps and any description are KEGG's general ones. This genome's genes are matched to them by orthology.

Further reactions
  Pyruvate <=> Acetyl-CoA. Pyruvate + CoA + NAD+ <=> Acetyl-CoA + CO2 + NADH + H+ (R00209, EC 1.2.1.104). Catalysed by pyruvate dehydrogenase E1 component subunit alpha: pdhA (U5C87_01885); pyruvate dehydrogenase E1 component subunit beta: U5C87_01875; pyruvate dehydrogenase E1 component: aceE (U5C87_17470); dihydrolipoyl dehydrogenase: lpdA (U5C87_16770), lpdA (U5C87_18510); pyruvate dehydrogenase E2 component (dihydrolipoyllysine-residue acetyltransferase): U5C87_01870, sucB (U5C87_16775).
  Pyruvate + Succinate semialdehyde <=> 2,4-Dihydroxyhept-2-enedioate. Succinate semialdehyde + Pyruvate <=> 2,4-Dihydroxyhept-2-enedioate (R01647, EC 4.1.2.52). Catalysed by 4-hydroxy-2-oxoheptanedioate aldolase: U5C87_00500.
  Succinate semialdehyde <=> Succinate. Succinate semialdehyde + NAD+ + H2O <=> Succinate + NADH + H+ (R00713, EC 1.2.1.16). Catalysed by succinate-semialdehyde dehydrogenase / glutarate-semialdehyde dehydrogenase: U5C87_18840.
  Succinate semialdehyde <=> Succinate. Succinate semialdehyde + NADP+ + H2O <=> Succinate + NADPH + H+ (R00714, EC 1.2.1.16, 1.2.1.79). Catalysed by succinate-semialdehyde dehydrogenase / glutarate-semialdehyde dehydrogenase: U5C87_18840.
  (S)-3-Hydroxybutanoyl-CoA <=> Acetoacetyl-CoA. (S)-3-Hydroxybutanoyl-CoA + NADP+ <=> Acetoacetyl-CoA + NADPH + H+ (R01976, EC 1.1.1.157). Catalysed by 3-hydroxybutyryl-CoA dehydrogenase: U5C87_07005, U5C87_19850.
  Oxaloacetate <=> Phosphoenolpyruvate. GTP + Oxaloacetate <=> GDP + Phosphoenolpyruvate + CO2 (R00431, EC 4.1.1.32). Catalysed by phosphoenolpyruvate carboxykinase (GTP): U5C87_07410.
  Oxaloacetate <=> Phosphoenolpyruvate. ITP + Oxaloacetate <=> IDP + Phosphoenolpyruvate + CO2 (R00726, EC 4.1.1.32). Catalysed by phosphoenolpyruvate carboxykinase (GTP): U5C87_07410.
  L-Glutamate <=> L-Glutamine. 2 L-Glutamate + NADP+ <=> L-Glutamine + 2-Oxoglutarate + NADPH + H+ (R00114, EC 1.4.1.13). Catalysed by glutamate synthase (NADPH) large chain: gltB; glutamate synthase (NADPH) small chain: U5C87_13730.
  L-Glutamate <=> 2-Oxoglutarate. L-Glutamate + NAD+ + H2O <=> 2-Oxoglutarate + Ammonia + NADH + H+ (R00243, EC 1.4.1.2). Catalysed by glutamate dehydrogenase: U5C87_20105.
  2-Oxoglutarate <=> Succinyl-CoA. 2-Oxoglutarate + CoA + NAD+ <=> Succinyl-CoA + CO2 + NADH + H+ (R08549, EC 1.2.1.105). Catalysed by dihydrolipoyl dehydrogenase: lpdA; multifunctional 2-oxoglutarate metabolism enzyme: U5C87_20075.
  4-Aminobutanoate <=> Succinate semialdehyde. 4-Aminobutanoate + 2-Oxoglutarate <=> Succinate semialdehyde + L-Glutamate (R01648, EC 2.6.1.19). Catalysed by 4-aminobutyrate aminotransferase / (S)-3-amino-2-methylpropionate transaminase / 5-aminovalerate transaminase: gabT.
  L-Glutamate <=> L-Glutamyl-tRNA(Glu). tRNA(Glu) + L-Glutamate + ATP <=> L-Glutamyl-tRNA(Glu) + Diphosphate + AMP (R05578, EC 6.1.1.17). Catalysed by glutamyl-tRNA synthetase: gltX (U5C87_19365).
  L-Glutamyl-tRNA(Glu) <=> (S)-4-Amino-5-oxopentanoate. L-Glutamyl-tRNA(Glu) + NADPH + H+ <=> (S)-4-Amino-5-oxopentanoate + tRNA(Glu) + NADP+ (R04109, EC 1.2.1.70). Catalysed by glutamyl-tRNA reductase: hemA (U5C87_09085).
  (S)-4-Amino-5-oxopentanoate <=> 5-Aminolevulinate. 5-Aminolevulinate <=> (S)-4-Amino-5-oxopentanoate (R02272, EC 5.4.3.8). Catalysed by glutamate-1-semialdehyde 2,1-aminomutase: U5C87_01430, hemL (U5C87_09110).
  5-Aminolevulinate <=> Porphobilinogen. 2 5-Aminolevulinate <=> Porphobilinogen + 2 H2O (R00036, EC 4.2.1.24). Catalysed by porphobilinogen synthase: hemB (U5C87_09100).
  Porphobilinogen <=> Hydroxymethylbilane. 4 Porphobilinogen + H2O <=> Hydroxymethylbilane + 4 Ammonia (R00084, EC 2.5.1.61). Catalysed by hydroxymethylbilane synthase: hemC (U5C87_09090).
  Hydroxymethylbilane <=> Uroporphyrinogen III. Hydroxymethylbilane <=> Uroporphyrinogen III + H2O (R03165, EC 4.2.1.75). Catalysed by uroporphyrinogen-III synthase: U5C87_10075; uroporphyrinogen III methyltransferase / synthase: U5C87_09095.
  Uroporphyrinogen III <=> Precorrin 2. 2 S-Adenosyl-L-methionine + Uroporphyrinogen III <=> 2 S-Adenosyl-L-homocysteine + Precorrin 2 (R03194, EC 2.1.1.107). Catalysed by uroporphyrin-III C-methyltransferase / precorrin-2 dehydrogenase / sirohydrochlorin ferrochelatase: cobA (U5C87_05220), cobA (U5C87_06205); uroporphyrin-III C-methyltransferase: cobA (U5C87_10070); uroporphyrinogen III methyltransferase / synthase: U5C87_09095.
  Precorrin 2 <=> Sirohydrochlorin. Precorrin 2 + NAD+ <=> Sirohydrochlorin + NADH + H+ (R03947, EC 1.3.1.76). Catalysed by uroporphyrin-III C-methyltransferase / precorrin-2 dehydrogenase / sirohydrochlorin ferrochelatase: cobA.
  3-Phospho-D-glycerate <=> 3-Phosphonooxypyruvate. 3-Phospho-D-glycerate + NAD+ <=> 3-Phosphonooxypyruvate + NADH + H+ (R01513, EC 1.1.1.95). Catalysed by D-3-phosphoglycerate dehydrogenase / 2-oxoglutarate reductase: serA (U5C87_17175), serA (U5C87_19495).
  D-Fructose 6-phosphate <=> D-Erythrose 4-phosphate. D-Fructose 6-phosphate + Orthophosphate <=> Acetyl phosphate + D-Erythrose 4-phosphate + H2O (R00761, EC 4.1.2.22). Catalysed by xylulose-5-phosphate/fructose-6-phosphate phosphoketolase: U5C87_00550.
  D-Fructose 6-phosphate <=> D-Fructose 1,6-bisphosphate. Diphosphate + D-Fructose 6-phosphate <=> Orthophosphate + D-Fructose 1,6-bisphosphate (R00764, EC 2.7.1.90). Catalysed by ATP-dependent phosphofructokinase / diphosphate-dependent phosphofructokinase: U5C87_07055.
  D-Ribose 5-phosphate <=> 5-Phospho-alpha-D-ribose 1-diphosphate. ATP + D-Ribose 5-phosphate <=> AMP + 5-Phospho-alpha-D-ribose 1-diphosphate (R01049, EC 2.7.6.1). Catalysed by ribose-phosphate pyrophosphokinase: U5C87_09940, U5C87_14565.
  L-Serine <=> O-Acetyl-L-serine. L-Serine + Acetyl-CoA <=> O-Acetyl-L-serine + CoA (R00586, EC 2.3.1.30). Catalysed by serine O-acetyltransferase: cysE (U5C87_07375).
  Hydrogen sulfide + O-Acetyl-L-serine <=> Acetate + L-Cysteine. O-Acetyl-L-serine + Hydrogen sulfide <=> L-Cysteine + Acetate (R00897, EC 2.5.1.47). Catalysed by cysteine synthase: cysK (U5C87_07370).
  L-Serine <=> 5,10-Methylenetetrahydromethanopterin. L-Serine + 5,6,7,8-Tetrahydromethanopterin <=> 5,10-Methylenetetrahydromethanopterin + Glycine + H2O (R09099, EC 2.1.2.1). Catalysed by glycine hydroxymethyltransferase: glyA.
  2-Phospho-D-glycerate <=> 3-Phospho-D-glycerate (R01518, EC 5.4.2.11). Catalysed by 2,3-bisphosphoglycerate-dependent phosphoglycerate mutase: U5C87_00275.
  alpha-D-Glucose 6-phosphate <=> beta-D-Fructose 6-phosphate (R02740, EC 5.3.1.9). Catalysed by glucose-6-phosphate isomerase: U5C87_13990.
  Homogentisate <=> 4-Maleylacetoacetate. Homogentisate + Oxygen <=> 4-Maleylacetoacetate (R02519, EC 1.13.11.5). Catalysed by homogentisate 1,2-dioxygenase: U5C87_11845.
  Maleylpyruvate <=> 3-Fumarylpyruvate (R03868, EC 5.2.1.4). Catalysed by maleylpyruvate isomerase: U5C87_13910.
  4-Hydroxybenzoate <=> Phenol. 4-Hydroxybenzoate <=> Phenol + CO2 (R01238, EC 4.1.1.61). Catalysed by flavin prenyltransferase: U5C87_00750.
  Formate <=> CO2. Formate + NAD+ <=> H+ + CO2 + NADH (R00519, EC 1.17.1.9). Catalysed by formate dehydrogenase major subunit: fdh (U5C87_02500); formate dehydrogenase iron-sulfur subunit: U5C87_02495.
  2,6-Dihydroxypyridine <=> 2,3,6-Trihydroxypyridine. 2,6-Dihydroxypyridine + Oxygen + NADH + H+ <=> 2,3,6-Trihydroxypyridine + NAD+ + H2O (R04130, EC 1.14.13.10). Catalysed by 2,6-dihydroxypyridine 3-monooxygenase: U5C87_22435.
  D-Gluconic acid <=> 6-Phospho-D-gluconate. ATP + D-Gluconic acid <=> ADP + 6-Phospho-D-gluconate (R01737, EC 2.7.1.12). Catalysed by gluconokinase: U5C87_08390.
  L-Aspartate 4-semialdehyde <=> (2S,4S)-4-Hydroxy-2,3,4,5-tetrahydrodipicolinate. L-Aspartate 4-semialdehyde + Pyruvate <=> (2S,4S)-4-Hydroxy-2,3,4,5-tetrahydrodipicolinate + H2O (R10147, EC 4.3.3.7). Catalysed by 4-hydroxy-tetrahydrodipicolinate synthase: dapA (U5C87_18415).
  3-Oxopimeloyl-CoA <=> Glutaryl-CoA. 3-Oxopimeloyl-CoA + CoA <=> Glutaryl-CoA + Acetyl-CoA (R05586, EC 2.3.1.16). Catalysed by acetyl-CoA acyltransferase: U5C87_15455.
  Xanthine <=> Urate. Xanthine + NAD+ + H2O <=> Urate + NADH + H+ (R02103, EC 1.17.1.4). Catalysed by xanthine dehydrogenase YagS FAD-binding subunit: U5C87_04860; xanthine dehydrogenase small subunit: U5C87_00820; xanthine dehydrogenase large subunit: xdhB (U5C87_00815).
  Ammonia <=> L-Glutamine. ATP + L-Glutamate + Ammonia <=> ADP + Orthophosphate + L-Glutamine (R00253, EC 6.3.1.2). Catalysed by glutamine synthetase: glnA (U5C87_16825), U5C87_16855, U5C87_19445.
  Acrylic acid <=> Acrylamide. Acrylic acid + Ammonia <=> Acrylamide + H2O (R05551, EC 3.5.1.4). Catalysed by amidase: U5C87_22535.
  O-Succinyl-L-homoserine + Hydrogen sulfide <=> L-Homocysteine + Succinate (R01288, EC 2.5.1.48, 2.5.1.-). Catalysed by cystathionine gamma-synthase: U5C87_10220, U5C87_19275; O-succinylhomoserine sulfhydrylase: U5C87_17430.
  Hydrogen sulfide <=> Polysulfide. n Hydrogen sulfide + n Quinone <=> Polysulfide + n Hydroquinone (R10152, EC 1.8.5.4). Catalysed by sulfide:quinone oxidoreductase: U5C87_18975.
  Methanethiol <=> Dimethyl sulfide. S-Adenosyl-L-methionine + Methanethiol <=> S-Adenosyl-L-homocysteine + Dimethyl sulfide (R11546, EC 2.1.1.334). Catalysed by methanethiol S-methyltransferase: U5C87_03920.
  Thiosulfate <=> Sulfite. Thiosulfate + Cyanide ion <=> Sulfite + Thiocyanate (R01931, EC 2.8.1.1). Catalysed by thiosulfate/3-mercaptopyruvate sulfurtransferase: U5C87_11295, U5C87_18000.
  Carbamoyl phosphate <=> Ammonia + CO2. ATP + Ammonia + HCO3- <=> ADP + Carbamoyl phosphate + H2O (R00150, EC 2.7.2.2). Catalysed by carbamate kinase: arcC (U5C87_10650).
  D-Glucose 1-phosphate <=> UDP-glucose. UTP + D-Glucose 1-phosphate <=> Diphosphate + UDP-glucose (R00289, EC 2.7.7.9). Catalysed by UTP--glucose-1-phosphate uridylyltransferase: glp (U5C87_09720).
  UDP-glucose <=> UDP-glucuronate. UDP-glucose + H2O + 2 NAD+ <=> UDP-glucuronate + 2 NADH + 2 H+ (R00286, EC 1.1.1.22). Catalysed by UDPglucose 6-dehydrogenase: U5C87_10880.
  O-Phospho-L-serine <=> L-Serine. O-Phospho-L-serine + H2O <=> L-Serine + Orthophosphate (R00582, EC 3.1.3.3). Catalysed by phosphoserine phosphatase: serB (U5C87_14325).
  Ethanol <=> Acetaldehyde. Ethanol + NADP+ <=> Acetaldehyde + NADPH + H+ (R00746, EC 1.1.1.2). Catalysed by alcohol dehydrogenase (NADP+): U5C87_01260, U5C87_20635.
  Ethanol <=> Acetaldehyde. Ethanol + NAD+ <=> Acetaldehyde + NADH + H+ (R00754, EC 1.1.1.1). Catalysed by alcohol dehydrogenase, propanol-preferring: U5C87_01560, U5C87_05590.
  D-Fructose 1-phosphate <=> Glycerone phosphate. D-Fructose 1-phosphate <=> Glycerone phosphate + D-Glyceraldehyde (R02568, EC 4.1.2.13). Catalysed by fructose-bisphosphate aldolase, class II: fbaA, U5C87_04970.
  alpha-D-Glucose <=> beta-D-Glucose (R01602, EC 5.1.3.3). Catalysed by aldose 1-epimerase: U5C87_09510, U5C87_21690.
  beta-D-Glucose <=> beta-D-Glucose 6-phosphate. ATP + beta-D-Glucose <=> ADP + beta-D-Glucose 6-phosphate (R01600, EC 2.7.1.2). Catalysed by glucokinase: U5C87_04225, U5C87_04960, U5C87_16555.
  beta-D-Glucose <=> beta-D-Glucose 6-phosphate. Polyphosphate + beta-D-Glucose <=> Polyphosphate + beta-D-Glucose 6-phosphate (R02187, EC 2.7.1.63). Catalysed by polyphosphate glucokinase: U5C87_16880.
  alpha-D-Glucose <=> alpha-D-Glucose 6-phosphate. ATP + alpha-D-Glucose <=> ADP + alpha-D-Glucose 6-phosphate (R01786, EC 2.7.1.2). Catalysed by glucokinase: U5C87_04225, U5C87_04960, U5C87_16555.
  alpha-D-Glucose <=> alpha-D-Glucose 6-phosphate. Polyphosphate + alpha-D-Glucose <=> Polyphosphate + alpha-D-Glucose 6-phosphate (R02189, EC 2.7.1.63). Catalysed by polyphosphate glucokinase: U5C87_16880.
  D-Glucose 1-phosphate <=> alpha-D-Glucose 6-phosphate (R00959, EC 5.4.2.2). Catalysed by phosphoglucomutase: pgm (U5C87_19755).
  Butanoyl-CoA <=> Crotonoyl-CoA. Butanoyl-CoA + NADP+ <=> Crotonoyl-CoA + NADPH + H+ (R09738, EC 1.3.1.86). Catalysed by crotonyl-CoA reductase: ccrA (U5C87_19820).
  myo-Inositol <=> 2,4,6/3,5-Pentahydroxycyclohexanone. myo-Inositol + NAD+ <=> 2,4,6/3,5-Pentahydroxycyclohexanone + NADH + H+ (R01183, EC 1.1.1.18). Catalysed by myo-inositol 2-dehydrogenase / D-chiro-inositol 1-dehydrogenase: U5C87_06575.
  3D-3,5/4-Trihydroxycyclohexane-1,2-dione <=> 5-Deoxy-D-glucuronate. 3D-3,5/4-Trihydroxycyclohexane-1,2-dione + H2O <=> 5-Deoxy-D-glucuronate (R08603, EC 3.7.1.22). Catalysed by 3D-(3,5/4)-trihydroxycyclohexane-1,2-dione acylhydrolase (decyclizing): iolD (U5C87_06570).
  5-Deoxy-D-glucuronate <=> 2-Deoxy-5-keto-D-gluconic acid (R08503, EC 5.3.1.30). Catalysed by 5-deoxy-glucuronate isomerase: iolB (U5C87_06565).
  2-Deoxy-5-keto-D-gluconic acid <=> 2-Deoxy-5-keto-D-gluconic acid 6-phosphate. 2-Deoxy-5-keto-D-gluconic acid + ATP <=> 2-Deoxy-5-keto-D-gluconic acid 6-phosphate + ADP (R05661, EC 2.7.1.92). Catalysed by 5-dehydro-2-deoxygluconokinase: iolC (U5C87_04285), iolC (U5C87_06555).
  Benzoyl phosphate <=> Benzoate. Benzoyl phosphate + H2O <=> Benzoate + Orthophosphate (R01421, EC 3.6.1.7). Catalysed by acylphosphatase: U5C87_19155.
  Cholesterol <=> Cholest-4-en-3-one. Cholesterol + Oxygen <=> Cholest-4-en-3-one + Hydrogen peroxide (R01459, EC 1.1.3.6). Catalysed by cholesterol oxidase: U5C87_10410.
  Pyridoxine <=> Pyridoxal. Pyridoxine + NADP+ <=> Pyridoxal + NADPH + H+ (R01708, EC 1.1.1.65). Catalysed by pyridoxine 4-dehydrogenase: U5C87_06660, U5C87_08220.
  Pyridoxamine <=> Pyridoxal. Pyridoxamine + H2O + Oxygen <=> Pyridoxal + Ammonia + Hydrogen peroxide (R01710, EC 1.4.3.5). Catalysed by pyridoxamine 5'-phosphate oxidase: pdxH (U5C87_09595).
  Pyridoxine <=> Pyridoxal. Pyridoxine + Oxygen <=> Pyridoxal + Hydrogen peroxide (R01711, EC 1.4.3.5). Catalysed by pyridoxamine 5'-phosphate oxidase: pdxH.
  L-Homoserine <=> O-Phospho-L-homoserine. ATP + L-Homoserine <=> ADP + O-Phospho-L-homoserine (R01771, EC 2.7.1.39). Catalysed by homoserine kinase: thrB (U5C87_20020).
  O-Phospho-L-homoserine <=> L-Threonine. O-Phospho-L-homoserine + H2O <=> L-Threonine + Orthophosphate (R01466, EC 4.2.3.1). Catalysed by threonine synthase: thrC (U5C87_20025).
  L-Threonine <=> Glycine. L-Threonine <=> Glycine + Acetaldehyde (R00751, EC 4.1.2.48). Catalysed by threonine aldolase: U5C87_04380.
  L-Homoserine <=> L-Aspartate 4-semialdehyde. L-Homoserine + NAD+ <=> L-Aspartate 4-semialdehyde + NADH + H+ (R01773, EC 1.1.1.3). Catalysed by homoserine dehydrogenase: U5C87_20030.
  L-Homoserine <=> L-Aspartate 4-semialdehyde. L-Homoserine + NADP+ <=> L-Aspartate 4-semialdehyde + NADPH + H+ (R01775, EC 1.1.1.3). Catalysed by homoserine dehydrogenase: U5C87_20030.
  L-Homoserine <=> O-Succinyl-L-homoserine. Succinyl-CoA + L-Homoserine <=> CoA + O-Succinyl-L-homoserine (R01777, EC 2.3.1.46). Catalysed by homoserine O-acetyltransferase/O-succinyltransferase: U5C87_12860.
  (S)-Lactate <=> Pyruvate. (S)-Lactate + NAD+ <=> Pyruvate + NADH + H+ (R00703, EC 1.1.1.27). Catalysed by L-lactate dehydrogenase: U5C87_01440.
  N-Succinyl-LL-2,6-diaminoheptanedioate <=> LL-2,6-Diaminoheptanedioate. N-Succinyl-LL-2,6-diaminoheptanedioate + H2O <=> Succinate + LL-2,6-Diaminoheptanedioate (R02734, EC 3.5.1.18). Catalysed by succinyl-diaminopimelate desuccinylase: dapE (U5C87_20870).
  LL-2,6-Diaminoheptanedioate <=> meso-2,6-Diaminoheptanedioate (R02735, EC 5.1.1.7). Catalysed by diaminopimelate epimerase: dapF (U5C87_18275).
  meso-2,6-Diaminoheptanedioate <=> L-Lysine. meso-2,6-Diaminoheptanedioate <=> L-Lysine + CO2 (R00451, EC 4.1.1.20). Catalysed by diaminopimelate decarboxylase: lysA (U5C87_20035).
  D-Fructose <=> D-Fructose 1-phosphate. Protein N(pi)-phospho-L-histidine + D-Fructose <=> Protein histidine + D-Fructose 1-phosphate (R03232, EC 2.7.1.202). Catalysed by fructose PTS system EIIBC or EIIC component: U5C87_03425.
  D-Allose 6-phosphate <=> D-Allulose 6-phosphate (R09030, EC 5.3.1.6). Catalysed by ribose 5-phosphate isomerase B: U5C87_12130.
  3-Hydroxy-3-(4-methylpent-3-en-1-yl)glutaryl-CoA <=> 7-Methyl-3-oxo-6-octenoyl-CoA. 3-Hydroxy-3-(4-methylpent-3-en-1-yl)glutaryl-CoA <=> 7-Methyl-3-oxo-6-octenoyl-CoA + Acetate (R08090, EC 4.1.3.4). Catalysed by hydroxymethylglutaryl-CoA lyase: U5C87_09495.
  7-Methyl-3-oxo-6-octenoyl-CoA <=> 5-Methylhex-4-enoyl-CoA + Acetyl-CoA. 7-Methyl-3-oxo-6-octenoyl-CoA + CoA <=> 5-Methylhex-4-enoyl-CoA + Acetyl-CoA (R08091, EC 2.3.1.16). Catalysed by acetyl-CoA acyltransferase: U5C87_15455.
  (2E)-5-Methylhexa-2,4-dienoyl-CoA <=> 3-Hydroxy-5-methylhex-4-enoyl-CoA. (2E)-5-Methylhexa-2,4-dienoyl-CoA + H2O <=> 3-Hydroxy-5-methylhex-4-enoyl-CoA (R08093, EC 4.2.1.17). Catalysed by enoyl-CoA hydratase: U5C87_07170, U5C87_19705.
  5-Methyl-3-oxo-4-hexenoyl-CoA <=> 3-Methylcrotonyl-CoA. 5-Methyl-3-oxo-4-hexenoyl-CoA + CoA <=> 3-Methylcrotonyl-CoA + Acetyl-CoA (R08095, EC 2.3.1.16). Catalysed by acetyl-CoA acyltransferase: U5C87_15455.
  O-Phospho-L-serine <=> 3-Phosphonooxypyruvate. O-Phospho-L-serine + 2-Oxoglutarate <=> 3-Phosphonooxypyruvate + L-Glutamate (R04173, EC 2.6.1.52). Catalysed by phosphoserine aminotransferase: serC (U5C87_09565).
  2,3,4,5-Tetrahydrodipicolinate <=> (2S,4S)-4-Hydroxy-2,3,4,5-tetrahydrodipicolinate. 2,3,4,5-Tetrahydrodipicolinate + NAD+ + H2O <=> (2S,4S)-4-Hydroxy-2,3,4,5-tetrahydrodipicolinate + NADH + H+ (R04198, EC 1.17.1.8). Catalysed by 4-hydroxy-tetrahydrodipicolinate reductase: dapB (U5C87_18485).
  2,3,4,5-Tetrahydrodipicolinate <=> (2S,4S)-4-Hydroxy-2,3,4,5-tetrahydrodipicolinate. 2,3,4,5-Tetrahydrodipicolinate + NADP+ + H2O <=> (2S,4S)-4-Hydroxy-2,3,4,5-tetrahydrodipicolinate + NADPH + H+ (R04199, EC 1.17.1.8). Catalysed by 4-hydroxy-tetrahydrodipicolinate reductase: dapB.
  Protoanemonin <=> cis-Acetylacrylate. Protoanemonin + H2O <=> cis-Acetylacrylate (R05510, EC 3.1.1.45). Catalysed by carboxymethylenebutenolidase: U5C87_01365.
  2,3,4,5-Tetrahydrodipicolinate <=> N-Succinyl-2-L-amino-6-oxoheptanedioate. Succinyl-CoA + 2,3,4,5-Tetrahydrodipicolinate + H2O <=> CoA + N-Succinyl-2-L-amino-6-oxoheptanedioate (R04365, EC 2.3.1.117). Catalysed by 2,3,4,5-tetrahydropyridine-2,6-dicarboxylate N-succinyltransferase: dapD (U5C87_20875).
  N-Succinyl-LL-2,6-diaminoheptanedioate <=> N-Succinyl-2-L-amino-6-oxoheptanedioate. N-Succinyl-LL-2,6-diaminoheptanedioate + 2-Oxoglutarate <=> N-Succinyl-2-L-amino-6-oxoheptanedioate + L-Glutamate (R04475, EC 2.6.1.17). Catalysed by acetylornithine/N-succinyldiaminopimelate aminotransferase: U5C87_13155; N-succinyldiaminopimelate aminotransferase: U5C87_19000.
  cis-4-Carboxymethylenebut-2-en-4-olide <=> 2-Maleylacetate. cis-4-Carboxymethylenebut-2-en-4-olide + H2O <=> 2-Maleylacetate (R03893, EC 3.1.1.45). Catalysed by carboxymethylenebutenolidase: U5C87_01365.
  Chloroacetaldehyde <=> Chloroacetic acid. Chloroacetaldehyde + NAD+ + H2O <=> Chloroacetic acid + NADH + H+ (R05286, EC 1.2.1.3). Catalysed by aldehyde dehydrogenase (NAD+): U5C87_11225, U5C87_18165.
  Chloroacetic acid <=> Glycolate. Chloroacetic acid + H2O <=> Glycolate + Hydrochloric acid (R05287, EC 3.8.1.2). Catalysed by 2-haloacid dehalogenase: U5C87_22385.
  trans-3-Chloro-2-propene-1-ol <=> trans-3-Chloroallyl aldehyde. trans-3-Chloro-2-propene-1-ol + NAD+ <=> trans-3-Chloroallyl aldehyde + NADH + H+ (R05233, EC 1.1.1.1). Catalysed by alcohol dehydrogenase, propanol-preferring: U5C87_01560, U5C87_05590.
  trans-3-Chloroallyl aldehyde <=> trans-3-Chloroacrylic acid. trans-3-Chloroallyl aldehyde + H2O <=> trans-3-Chloroacrylic acid + 2 H+ (R05237, EC 1.2.1.3). Catalysed by aldehyde dehydrogenase (NAD+): U5C87_11225, U5C87_18165.
  cis-3-Chloro-2-propene-1-ol <=> cis-3-Chloroallyl aldehyde. cis-3-Chloro-2-propene-1-ol + NAD+ <=> cis-3-Chloroallyl aldehyde + NADH + H+ (R05234, EC 1.1.1.1). Catalysed by alcohol dehydrogenase, propanol-preferring: U5C87_01560, U5C87_05590.
  cis-3-Chloroallyl aldehyde <=> cis-3-Chloroacrylic acid. cis-3-Chloroallyl aldehyde + H2O <=> cis-3-Chloroacrylic acid + 2 H+ (R05238, EC 1.2.1.3). Catalysed by aldehyde dehydrogenase (NAD+): U5C87_11225, U5C87_18165.
  Benzoylacetyl-CoA <=> Benzoyl-CoA. Benzoylacetyl-CoA + CoA <=> Benzoyl-CoA + Acetyl-CoA (R05506, EC 2.3.1.16). Catalysed by acetyl-CoA acyltransferase: U5C87_15455.
  Phenylpropanoate <=> cis-3-(Carboxy-ethyl)-3,5-cyclo-hexadiene-1,2-diol. Phenylpropanoate + Oxygen + NADH + H+ <=> cis-3-(Carboxy-ethyl)-3,5-cyclo-hexadiene-1,2-diol + NAD+ (R06782, EC 1.14.12.19). Catalysed by 3-phenylpropionate/trans-cinnamate dioxygenase ferredoxin reductase component: U5C87_19190; 3-phenylpropionate/trans-cinnamate dioxygenase ferredoxin component: U5C87_17545.
  cis-2-Chloro-4-carboxymethylenebut-2-en-1,4-olide <=> 2-Chloromaleylacetate. cis-2-Chloro-4-carboxymethylenebut-2-en-1,4-olide + H2O <=> 2-Chloromaleylacetate (R05511, EC 3.1.1.45). Catalysed by carboxymethylenebutenolidase: U5C87_01365.
  trans-4-Carboxymethylenebut-2-en-4-olide <=> 2-Maleylacetate. trans-4-Carboxymethylenebut-2-en-4-olide + H2O <=> 2-Maleylacetate (R06838, EC 3.1.1.45). Catalysed by carboxymethylenebutenolidase: U5C87_01365.
  2,5-Dichloro-carboxymethylenebut-2-en-4-olide <=> 2,5-Dichloro-4-oxohex-2-enedioate. 2,5-Dichloro-carboxymethylenebut-2-en-4-olide + H2O <=> 2,5-Dichloro-4-oxohex-2-enedioate (R06835, EC 3.1.1.45). Catalysed by carboxymethylenebutenolidase: U5C87_01365.
  1-Hydroxymethylnaphthalene <=> 1-Naphthaldehyde. 1-Hydroxymethylnaphthalene + NAD+ <=> 1-Naphthaldehyde + NADH + H+ (R06917, EC 1.1.1.1). Catalysed by alcohol dehydrogenase, propanol-preferring: U5C87_01560, U5C87_05590.
  (2-Naphthyl)methanol <=> 2-Naphthaldehyde. (2-Naphthyl)methanol + NAD+ <=> 2-Naphthaldehyde + NADH + H+ (R06927, EC 1.1.1.1). Catalysed by alcohol dehydrogenase, propanol-preferring: U5C87_01560, U5C87_05590.
  2-Phenylacetamide <=> Phenylacetic acid. 2-Phenylacetamide + H2O <=> Phenylacetic acid + Ammonia (R02540, EC 3.5.1.4). Catalysed by amidase: U5C87_22535.
  Thiobenzamide <=> Thiobenzamide S-oxide. Thiobenzamide + Oxygen + NADPH + H+ <=> Thiobenzamide S-oxide + NADP+ + H2O (R07836, EC 1.14.13.-). Catalysed by monooxygenase: U5C87_02115.
  Thiobenzamide S-oxide <=> Thiobenzamide S,S-dioxide. Thiobenzamide S-oxide + NADPH + H+ + Oxygen <=> Thiobenzamide S,S-dioxide + NADP+ + H2O (R07837, EC 1.14.13.-). Catalysed by monooxygenase: U5C87_02115.
  Benzamide <=> Benzoate. Benzamide + H2O <=> Benzoate + Ammonia (R05590, EC 3.5.1.4). Catalysed by amidase: U5C87_22535.
  Trinitrotoluene <=> 4-Hydroxylamino-2,6-dinitrotoluene. Trinitrotoluene + 2 NADPH + 2 H+ <=> 4-Hydroxylamino-2,6-dinitrotoluene + 2 NADP+ + H2O (R08014, EC 1.-.-.-). Catalysed by N-ethylmaleimide reductase: U5C87_03800.
  Trinitrotoluene <=> 4-Hydroxylamino-2,6-dinitrotoluene. Trinitrotoluene + 2 NADH + 2 H+ <=> 4-Hydroxylamino-2,6-dinitrotoluene + 2 NAD+ + H2O (R08017, EC 1.-.-.-). Catalysed by N-ethylmaleimide reductase: U5C87_03800.
  Trinitrotoluene <=> 2-Hydroxylamino-4,6-dinitrotoluene. Trinitrotoluene + 2 NADH + 2 H+ <=> 2-Hydroxylamino-4,6-dinitrotoluene + 2 NAD+ + H2O (R08042, EC 1.-.-.-). Catalysed by N-ethylmaleimide reductase: U5C87_03800.
  5-Fluoromuconolactone <=> 2-Maleylacetate. 5-Fluoromuconolactone + H2O <=> 2-Maleylacetate + Hydrofluoric acid (R08120, EC 3.1.1.45). Catalysed by carboxymethylenebutenolidase: U5C87_01365.
  4-Fluoromuconolactone <=> 2-Maleylacetate. 4-Fluoromuconolactone + H2O <=> 2-Maleylacetate + Hydrofluoric acid (R08121, EC 3.1.1.45). Catalysed by carboxymethylenebutenolidase: U5C87_01365.
  2,3,5-Trichlorodienelactone <=> 2,3,5-Trichloromaleylacetate. 2,3,5-Trichlorodienelactone + H2O <=> 2,3,5-Trichloromaleylacetate (R09136, EC 3.1.1.45). Catalysed by carboxymethylenebutenolidase: U5C87_01365.
  3-Chloro-2-methyldienelactone <=> 3-Chloro-2-methylmaleylacetate. 3-Chloro-2-methyldienelactone + H2O <=> 3-Chloro-2-methylmaleylacetate (R09220, EC 3.1.1.45). Catalysed by carboxymethylenebutenolidase: U5C87_01365.
  2-Chloro-5-methyl-cis-dienelactone <=> 2-Chloro-5-methylmaleylacetate. 2-Chloro-5-methyl-cis-dienelactone + H2O <=> 2-Chloro-5-methylmaleylacetate (R09222, EC 3.1.1.45). Catalysed by carboxymethylenebutenolidase: U5C87_01365.
  1D-chiro-Inositol <=> 1-Keto-D-chiro-inositol. 1D-chiro-Inositol + NAD+ <=> 1-Keto-D-chiro-inositol + NADH + H+ (R09951, EC 1.1.1.369). Catalysed by myo-inositol 2-dehydrogenase / D-chiro-inositol 1-dehydrogenase: U5C87_06575.
  Methanesulfonic acid <=> Sulfite. Methanesulfonic acid + Reduced FMN + Oxygen <=> FMN + Sulfite + H2O + Formaldehyde (R10206, EC 1.14.14.34, 1.14.14.5). Catalysed by FMN reductase: U5C87_14850.
  2-Furoate <=> 2-Furoyl-CoA. ATP + 2-Furoate + CoA <=> AMP + Diphosphate + 2-Furoyl-CoA (R02986, EC 6.2.1.31). Catalysed by 2-furoate---CoA ligase: U5C87_00725.
  2-Furoyl-CoA <=> S-(5-Hydroxy-2-furoyl)-CoA. 2-Furoyl-CoA + Acceptor + H2O <=> S-(5-Hydroxy-2-furoyl)-CoA + Reduced acceptor (R02987, EC 1.3.99.8). Catalysed by 2-furoyl-CoA dehydrogenase large subunit: U5C87_00720; 2-furoyl-CoA dehydrogenase FAD binding subunit: U5C87_00710.
  2-Oxoglutaryl-CoA <=> 2-Oxoglutarate. 2-Oxoglutaryl-CoA + H2O <=> 2-Oxoglutarate + CoA (R10210). Catalysed by 2-oxoglutaroyl-CoA hydrolase: U5C87_00715.
  2,5-Furandicarboxylate <=> 2-Furoate. 2,5-Furandicarboxylate <=> 2-Furoate + CO2 (R10213). Catalysed by 2,5-furandicarboxylate decarboxylase 1: U5C87_00755.
  3,24-Dioxocholest-4-en-26-oyl-CoA <=> 3-Oxochol-4-en-24-oyl-CoA. 3,24-Dioxocholest-4-en-26-oyl-CoA + CoA <=> 3-Oxochol-4-en-24-oyl-CoA + Propanoyl-CoA (R13467, EC 2.3.1.16). Catalysed by acetyl-CoA acyltransferase: U5C87_15455.
  3,22-Dioxochol-4-en-24-oyl-CoA <=> 3-Oxopregnene-20-carboxyl-CoA. 3,22-Dioxochol-4-en-24-oyl-CoA + CoA <=> 3-Oxopregnene-20-carboxyl-CoA + Acetyl-CoA (R13471, EC 2.3.1.16). Catalysed by acetyl-CoA acyltransferase: U5C87_15455.
  3-[(3aS,4S,5R,7aS)-5-Hydroxy-7a-methyl-1-oxooctahydro-1H-inden-4-yl]-3-oxopropanoyl-CoA <=> (3aS,4S,5R,7aS)-5-Hydroxy-7a-methyl-1-oxooctahydro-1H-indene-4-carboxyl-CoA + Acetyl-CoA. 3-[(3aS,4S,5R,7aS)-5-Hydroxy-7a-methyl-1-oxooctahydro-1H-inden-4-yl]-3-oxopropanoyl-CoA + CoA <=> (3aS,4S,5R,7aS)-5-Hydroxy-7a-methyl-1-oxooctahydro-1H-indene-4-carboxyl-CoA + Acetyl-CoA (R13479, EC 2.3.1.16). Catalysed by acetyl-CoA acyltransferase: U5C87_15455.
  9-Carboxy-6-methyl-3,7-dioxononanoyl-CoA <=> 7-Carboxy-4-methyl-5-oxoheptanoyl-CoA. 9-Carboxy-6-methyl-3,7-dioxononanoyl-CoA + CoA <=> 7-Carboxy-4-methyl-5-oxoheptanoyl-CoA + Acetyl-CoA (R13483, EC 2.3.1.16). Catalysed by acetyl-CoA acyltransferase: U5C87_15455.

Other genes on the map
  U5C87_01040: CaiB/BaiF CoA-transferase family protein [K01796; EC 5.1.99.4]

This pathway is Microbial metabolism in diverse environments - Terrabacter sp. C0L_2.
KEGG pathway ted01120

Modules complete in this genome
  Pentose phosphate pathway (Pentose phosphate cycle) (M00004)
  Pentose phosphate pathway, oxidative phase, glucose-6P => ribulose-5P (M00006)
  Pentose phosphate pathway, non-oxidative phase, fructose-6P => ribose-5P (M00007)
  Dissimilatory nitrate reduction, nitrate => ammonia (M00530)
  Phosphate acetyltransferase-acetate kinase pathway, acetyl-CoA => acetate (M00579)
  CAM (Crassulacean acid metabolism), dark (M00168)
